Porphyrin and chlorophyll metabolism in Megasphaera elsdenii
Subsystem of Megasphaera_elsdenii (ChildrenGutMicrobialGEMs), a genome-scale metabolic model of Megasphaera elsdenii. It holds 43 reactions.

1. precorrin-6Y:NADP+ oxidoreductase (rxn03492), EC 1.3.1.54
   NADP + Precorrin 6B <-> H+ + Precorrin 6A + NADPH  (cyrosol)

2. Nicotinate-nucleotide:dimethylbenzimidazole (rxn02897), EC 2.4.2.21
   Dimethylbenzimidazole + Nicotinate ribonucleotide <-> H+ + Niacin + alpha-Ribazole 5'-phosphate  (cyrosol)

3. alpha-ribazole 5-phosphate phosphatase (rxn03150), EC 3.1.3.73
   H2O + alpha-Ribazole 5'-phosphate -> H+ + Phosphate + alpha-Ribazole  (cyrosol)
   Genes: unknown gene

4. Adenosylcobalamin 5'-phosphate synthase (rxn03538), EC 2.7.8.26
   Adenosylcobinamide-GDP + alpha-Ribazole <-> GMP + Calomide  (cyrosol)

5. cob(I)alamin adenosyltransferase (rxn08194), EC 2.5.1.17
   ATP + Cbl <-> Triphosphate + Calomide  (cyrosol)

6. ATP:cobinamide Cobeta-adenosyltransferase (rxn05029), EC 2.5.1.17
   ATP + Cobinamide <-> Adenosyl cobinamide + Triphosphate  (cyrosol)

7. ATP:cob(I)yrinic acid-a,c-diamide Cobeta-adenosyltransferase (rxn03535), EC 2.5.1.17
   ATP + Cob(I)yrinate diamide <-> Triphosphate + Adenosyl cobyrinate diamide  (cyrosol)

8. rxn04413, EC 2.7.1.156
   GTP + Adenosyl cobinamide <-> H+ + GDP + Adenosyl cobinamide phosphate  (cyrosol)

9. Adenosyl cobinamide phosphate guanyltransferase (rxn03537), EC 2.7.7.62
   H+ + GTP + Adenosyl cobinamide phosphate <-> PPi + Adenosylcobinamide-GDP  (cyrosol)

10. Adenosyl cobinamide kinase (rxn03536), EC 2.7.1.156
   ATP + Adenosyl cobinamide <-> H+ + ADP + Adenosyl cobinamide phosphate  (cyrosol)

11. 5-Aminolevulinate hydro-lyase(adding 5-aminolevulinate and (rxn00029), EC 4.2.1.24
   2 5-Aminolevulinate -> H+ + 2 H2O + Porphobilinogen  (cyrosol)

12. Porphobilinogen ammonia-lyase (polymerizing) (rxn00060), EC 2.5.1.61
   H2O + 4 Porphobilinogen -> 4 NH3 + Hydroxymethylbilane  (cyrosol)

13. Hydroxymethylbilane hydro-lyase(cyclizing) (rxn02264), EC 4.2.1.75
   Hydroxymethylbilane <-> H2O + UroporphyrinogenIII  (cyrosol)

14. S-Adenosyl-L-methionine:uroporphyrin-III C-methyltransferase (rxn02287), EC 2.1.1.107
   2 S-Adenosyl-L-methionine + UroporphyrinogenIII <-> 2 H+ + 2 S-Adenosyl-homocysteine + Precorrin 2  (cyrosol)

15. S-Adenosyl-L-methionine:precorrin-4 C20-methyltransferase (rxn02775), EC 2.1.1.130
   H+ + Precorrin 2 + S-Adenosyl-L-methionine <-> S-Adenosyl-homocysteine + Precorrin 3A  (cyrosol)

16. rxn07589, EC 2.1.1.196
   S-Adenosyl-L-methionine + Cobalt-precorrin 7 <-> CO2 + S-Adenosyl-homocysteine + Cobalt-precorrin 8  (cyrosol)

17. rxn07587, EC 2.1.1.195
   Cobalt-precorrin 5B + S-Adenosyl-L-methionine <-> H+ + S-Adenosyl-homocysteine + Cobalt-precorrin 6  (cyrosol)

18. S-Adenosyl-L-methionine:1-precorrin-6Y C5,15-methyltransferase (rxn03491), EC 2.1.1.132
   Precorrin 6B + 2 S-Adenosyl-L-methionine <-> 2 H+ + CO2 + 2 S-Adenosyl-homocysteine + Precorrin 8  (cyrosol)

19. S-adenosyl-L-methionine:precorrin-4 C11 methyltransferase (rxn03514), EC 2.1.1.133
   S-Adenosyl-L-methionine + Precorrin 4 <-> H+ + S-Adenosyl-homocysteine + Precorrin 5  (cyrosol)

20. rxn07588, EC 2.1.1.-
   S-Adenosyl-L-methionine + Cobalt-precorrin 6B <-> H+ + S-Adenosyl-homocysteine + Cobalt-precorrin 7  (cyrosol)

21. cobalt-precorrin-4 methyltransferase (rxn04048), EC 2.1.1.133
   S-Adenosyl-L-methionine + Cobalt-precorrin 4 <-> Cobalt-precorrin 5 + S-Adenosyl-homocysteine  (cyrosol)

22. S-Adenosyl-L-methionine:precorrin-3B C17-methyltransferase (rxn03513), EC 2.1.1.131
   S-Adenosyl-L-methionine + Precorrin 3B <-> 2 H+ + S-Adenosyl-homocysteine + Precorrin 4  (cyrosol)

23. precorrin-3B C17-methyltransferase (rxn04047), EC 2.1.1.131
   S-Adenosyl-L-methionine + Cobalt-precorrin 3 <-> H+ + S-Adenosyl-homocysteine + Cobalt-precorrin 4  (cyrosol)

24. rxn07586, EC 3.7.1.12
   H2O + Cobalt-precorrin 5 <-> Acetaldehyde + H+ + Cobalt-precorrin 5B  (cyrosol)

25. Precorrin 8X 11,12-methylmutase (rxn03512), EC 5.4.1.2
   H+ + Precorrin 8 <-> Hydrogenobyrinate  (cyrosol)

26. precorrin-6A reductase (rxn04050), EC 1.3.1.54
   H+ + NADPH + Cobalt-precorrin 6 <-> NADP + Cobalt-precorrin 6B  (cyrosol)

27. precorrin-8X methylmutase (rxn04052), EC 5.4.1.2
   Cobalt-precorrin 8 <-> Cobyrinate  (cyrosol)

28. rxn06979, EC 6.3.1.-
   2 ATP + 2 H2O + 2 L-Glutamine + Cobyrinate <-> 2 H+ + 2 ADP + 2 Phosphate + 2 L-Glutamate + Cob(II)yrinate diamide  (cyrosol)

29. L-Glutamate:tRNA(Glu) ligase (AMP-forming) (rxn06937), EC 6.1.1.17
   H+ + ATP + L-Glutamate + tRNA-Glu -> PPi + AMP + L-Glutamyl-tRNA-Glu  (cyrosol)

30. L-glutamate-semialdehyde: NADP+ (rxn06591), EC 1.2.1.70
   H+ + NADPH + L-Glutamyl-tRNA-Glu <-> NADP + L-Glutamate1-semialdehyde + tRNA-Glu  (cyrosol)

31. (S)-4-Amino-5-oxopentanoate 4,5-aminomutase (rxn01629), EC 5.4.3.8
   5-Aminolevulinate <-> L-Glutamate1-semialdehyde  (cyrosol)

32. S-Adenosyl-L-methionine:uroporphyrin-III C-methyltransferase (rxn02774), EC 1.3.1.76
   NAD + Precorrin 2 <-> H+ + NADH + Sirohydrochlorin  (cyrosol)

33. sirohydrochlorin cobalt-lyase (rxn04045), EC 4.99.1.3
   2 H+ + Co2+ + Sirohydrochlorin <-> Cobalt-precorrin 2  (cyrosol)

34. S-Adenosyl-L-methionine:uroporphyrin-III C-methyltransferase (rxn02056), EC 4.99.1.4
   Sirohydrochlorin + Fe2+ -> 2 H+ + Siroheme  (cyrosol)
   Genes: unknown gene

35. Uroporphyrinogen-III carboxy-lyase (rxn02288), EC 4.1.1.37
   4 H+ + UroporphyrinogenIII -> 4 CO2 + CoproporphyrinogenIII  (cyrosol)
   Genes: unknown gene

36. Coproporphyrinogen:oxygen oxidoreductase(decarboxylating) (rxn02303), EC 1.3.3.3
   2 H+ + O2 + CoproporphyrinogenIII <-> 2 CO2 + 2 H2O + ProtoporphyrinogenIX  (cyrosol)

37. Protoporphyrinogen-IX:oxygen oxidoreductase (rxn02304), EC 1.3.3.4
   3 O2 + 2 ProtoporphyrinogenIX -> 6 H2O + 2 Protoporphyrin  (cyrosol)
   Genes: unknown gene

38. Protoporphyrin ferro-lyase (rxn00224), EC 4.99.1.1
   Fe2+ + Protoporphyrin -> 2 H+ + Heme  (cyrosol)
   Genes: unknown gene

39. Fe(II):oxygen oxidoreductase (rxn00056), EC 1.16.3.1
   4 H+ + O2 + 4 Fe2+ <-> 2 H2O + 4 fe3  (cyrosol)

40. rxn04386, EC 2.7.1.-
   L-Threonine -> L-Threonine phosphate  (cyrosol)

41. L-threonine-O-3-phosphate carboxy-lyase (rxn04385), EC 4.1.1.81
   H+ + L-Threonine phosphate -> CO2 + (R)-1-Aminopropan-2-yl phosphate  (cyrosol)

42. rxn04160, EC 1.18.-.-
   ADP + Phosphate + Chlorophyllide -> ATP + Protochlorophyllide  (cyrosol)
   Genes: unknown gene

43. Chlorophyllide-a:NADP+ 7,8-oxidoreductase (rxn02716), EC 1.3.1.33
   2 H+ + NADPH + Protochlorophyllide -> NADP + Chlorophyllide  (cyrosol)
   Genes: unknown gene